One subsystem of KBase model GCF_001610975.1, a genome-scale metabolic model of Sphingopyxis terrae subsp. terrae NBRC 15098: 3 reactions and 4 genes.
The model file names no subsystems; reactions are grouped by the subsystem or pathway that their identifiers have in BiGG, VMH, KEGG or MetaCyc, so a group may be only a fragment of its pathway.

1. (S)-3-Hydroxybutanoyl-CoA:NADP+ oxidoreductase, EC 1.1.1.157
   NADP + (S)-3-Hydroxybutyryl-CoA <-> NADPH + H+ + Acetoacetyl-CoA  (cytosol)
   Genes: AOA14_RS09925
   KEGG R01976

2. 4-Carboxymuconolactone carboxy-lyase, EC 4.1.1.44
   H+ + 4-Carboxymuconolactone -> CO2 + 3-oxoadipate-enol-lactone  (cytosol)
   Genes: AOA14_RS05785
   KEGG R03470

3. 4-Carboxymethylbut-3-en-4-olide enol-lactonohydrolase, EC 3.1.1.24
   H2O + 3-oxoadipate-enol-lactone -> H+ + 3-Oxoadipate  (cytosol)
   Genes: AOA14_RS03885 and AOA14_RS02055
   KEGG R02991

Genes: AOA14_RS09925, AOA14_RS05785, AOA14_RS03885, AOA14_RS02055

Subsystem: Benzoate degradation